Cardiolipin Biosynthesis CL(10:0/18:2(9Z,11Z)/a-21:0/i-24:0) (SMP0600682)

Organism: Rattus norvegicus
Category: Metabolite Pathway / Metabolic
Propagated by homology from SMP0178821

Summary
Cardiolipin (CL) is an important component of the inner mitochondrial membrane where it constitutes about 20% of the total lipid composition. It is essential for the optimal function of numerous enzymes that are involved in mitochondrial energy metabolism (Wikipedia). Cardiolipin biosynthesis occurs mainly in the mitochondria, but there also exists an alternative synthesis route for CDP-diacylglycerol that takes place in the endoplasmic reticulum. This second route may supplement this pathway. All membrane-localized enzymes are coloured dark green in the image. First, dihydroxyacetone phosphate (or glycerone phosphate) from glycolysis is used by the cytosolic enzyme glycerol-3-phosphate dehydrogenase [NAD(+)] to synthesize sn-glycerol 3-phosphate. Second, the mitochondrial outer membrane enzyme glycerol-3-phosphate acyltransferase esterifies an acyl-group to the sn-1 position of sn-glycerol 3-phosphate to form 1-acyl-sn-glycerol 3-phosphate (lysophosphatidic acid or LPA). Third, the enzyme 1-acyl-sn-glycerol-3-phosphate acyltransferase converts LPA into phosphatidic acid (PA or 1,2-diacyl-sn-glycerol 3-phosphate) by esterifying an acyl-group to the sn-2 position of the glycerol backbone. PA is then transferred to the inner mitochondrial membrane to continue cardiolipin synthesis. Fourth, magnesium-dependent phosphatidate cytidylyltransferase catalyzes the conversion of PA into CDP-diacylglycerol. Fifth, CDP-diacylglycerol--glycerol-3-phosphate 3-phosphatidyltransferase synthesizes phosphatidylglycerophosphate (PGP). Sixth, phosphatidylglycerophosphatase and protein-tyrosine phosphatase dephosphorylates PGP to form phosphatidylglycerol (PG). Last, cardiolipin synthase catalyzes the synthesis of cardiolipin by transferring a phosphatidyl group from a second CDP-diacylglycerol to PG. It requires a divalent metal cation cofactor.

References
PMID 15057822, PMID 22673903, PMID 15489334, PMID 15632090